One subsystem of R_intestinalis_L182 (cumbof/muODE), a genome-scale metabolic model of an organism or community that the file does not name: 5 reactions and 6 genes.

1. 1-Deoxy-D-xylulose-5-phosphate pyruvate-lyase (carboxylating), EC 2.2.1.7
   H+ + Pyruvate + Glyceraldehyde3-phosphate => CO2 + 1-deoxy-D-xylulose5-phosphate  (cytosol)
   Genes: LR027880_1_1700

2. thiazole synthase, EC 2.8.1.10
   1-deoxy-D-xylulose5-phosphate + C-terminal Gly-NH-CH(2)-C(O)SH residue + Iminoglycine => 2 H2O + C-terminal Gly-Gly residue + (2R,5Z)-4-methyl-5-[2-(phosphonatooxy)ethylidene]-2,5-dihydro-1,3-thiazole-2-carboxylate  (cytosol)
   Genes: LR027880_1_1719

3. ATP:[ThiS] adenylyltransferase, EC 2.7.7.73
   ATP + C-terminal Gly-Gly residue => PPi + Adenylated-ThiS-Proteins  (cytosol)
   Genes: LR027880_1_304

4. RXN-9788, EC 2.8.1.7
   2 Reducedferredoxin + a ThiI persulfide + Adenylated-ThiS-Proteins => AMP + 2 Oxidizedferredoxin + a [ThiI sulfur-carrier protein]-L-cysteine + C-terminal Gly-NH-CH(2)-C(O)SH residue  (cytosol)
   Genes: LR027880_1_2660 or LR027880_1_3008 or LR027880_1_357

5. RXN-9787, EC 2.8.1.7
   L-Cysteine + a [ThiI sulfur-carrier protein]-L-cysteine => L-Alanine + a ThiI persulfide  (cytosol)
   Genes: LR027880_1_2660 or LR027880_1_3008 or LR027880_1_357

Subsystem: thiazole component of thiamine diphosphate biosynthesis II